Galactose metabolism in an organism or community that the file does not name
Subsystem of acIB2-FNE-F8 (celawson87/reverseEcology), a genome-scale metabolic model of an organism or community that the file does not name. It holds 8 reactions and 11 genes.
The model file names no subsystems; reactions are grouped by the subsystem or pathway that their identifiers have in BiGG, VMH, KEGG or MetaCyc, so a group may be only a fragment of its pathway.

reaction | equation | compartment | EC | gene rule | PMID
rxn00214_c: UDPglucose 4-epimerase | UDP-glucose ⇌ UDP-galactose | cytosol | 5.1.3.2 | acIB2-FNE-F8_CDS_2484 or acIB2-FNE-F8_CDS_3109 or acIB2-FNE-F8_CDS_3362 or acIB2-FNE-F8_CDS_2880 or acIB2-FNE-F8_CDS_2236 | -
rxn00355_c: UTP:alpha-D-hexose-1-phosphate uridylyltransferase | UTP + D-Galactose 1-phosphate ⇌ PPi + UDP-galactose | cytosol | 2.7.7.10 | acIB2-FNE-F8_CDS_2697 | -
rxn03838_c: rxn03838 | H2O + Manninotriose → Galactose + Melibiose | cytosol | 3.2.1.22 | acIB2-FNE-F8_CDS_2284 or acIB2-FNE-F8_CDS_3576 | -
rxn00808_c: ATP:D-galactose 1-phosphotransferase | ATP + Galactose ⇌ ADP + D-Galactose 1-phosphate | cytosol | 2.7.1.6 | acIB2-FNE-F8_CDS_2282 or acIB2-FNE-F8_CDS_3578 | -
rxn00817_c: alpha-D-Glucoside glucohydrolase | H2O + Melibiose ⇌ D-Glucose + Galactose | cytosol | 3.2.1.22 | acIB2-FNE-F8_CDS_2284 or acIB2-FNE-F8_CDS_3576 | -
rxn02596_c: a-galactosidase (stachyose) | H2O + Stachyose → Galactose + Melitose | cytosol | 3.2.1.22 | acIB2-FNE-F8_CDS_2284 or acIB2-FNE-F8_CDS_3576 | -
rxn00818_c: Raffinose galactohydrolase | H2O + Melitose → Sucrose + Galactose | cytosol | 3.2.1.22 | acIB2-FNE-F8_CDS_2284 or acIB2-FNE-F8_CDS_3576 | -
rxn00787_c: D-Tagatose 1,6-bisphosphate triosephosphate lyase | D-Tagatose 1,6-biphosphate ⇌ Glycerone-phosphate + Glyceraldehyde3-phosphate | cytosol | 4.1.2.40 | acIB2-FNE-F8_CDS_3955 | -

Genes: acIB2-FNE-F8_CDS_2697, acIB2-FNE-F8_CDS_2282, acIB2-FNE-F8_CDS_3578, acIB2-FNE-F8_CDS_2284, acIB2-FNE-F8_CDS_3576, acIB2-FNE-F8_CDS_2484, acIB2-FNE-F8_CDS_3109, acIB2-FNE-F8_CDS_3362, acIB2-FNE-F8_CDS_2880, acIB2-FNE-F8_CDS_2236, acIB2-FNE-F8_CDS_3955